Heme synthesis in Streptococcus pneumoniae 2070531
Subsystem of AGORA2 Streptococcus pneumoniae 2070531, a genome-scale metabolic model of Streptococcus pneumoniae 2070531, version 2.01. It holds 7 reactions and 2 genes.

reaction | equation | compartment | EC | gene rule | PMID
Ferrochelatase, Cytosol | Fe2+ + Protoporphyrin => 2 H+ + Protoheme | cytosol | - | AMCSP14_RS12770 | -
glutamate-1-semialdehyde aminotransferase | L-Glutamate 1-semialdehyde <=> 5-Amino-4-oxopentanoate | cytosol | 5.4.3.8 | - | -
Porphobilinogen Synthase | 2 5-Amino-4-oxopentanoate => 2 H2O + H+ + Porphobilinogen | cytosol | 4.2.1.24 | - | -
Hydroxymethylbilane Synthase | H2O + 4 Porphobilinogen => Hydroxymethylbilane + 4 Ammonium | cytosol | 2.5.1.61, 4.3.1.8 | - | -
Uroporphyrinogen-Iii Synthase | Hydroxymethylbilane => H2O + Uroporphyrinogen III | cytosol | 4.2.1.75 | - | -
Uroporphyrinogen Decarboxylase (Uroporphyrinogen Iii) | 4 H+ + Uroporphyrinogen III => 4 CO2 + Coproporphyrinogen III | cytosol | 4.1.1.37 | - | -
Coproporphyrinogen Oxidase (O2 Required) | Coproporphyrinogen III + 2 H+ + O2 => 2 CO2 + 2 H2O + Protoporphyrinogen IX | cytosol | 1.3.3.3 | AMCSP14_RS09485 | -

Genes: AMCSP14_RS09485, AMCSP14_RS12770